AGORA2 Clostridium perfringens F262: Transport, extracellular (part 2 of 3)
Organism: Clostridium perfringens F262
494 reactions and 134 genes.

- Diclofenac [cytosol] => Diclofenac [extracellular space]. beta-glucuronidase reaction product export Diclofenac, no gene assigned.
- Di-N-Desethylamiodarone Glucuronide Conjugate (DDEA_Glc) [extracellular space] => Di-N-Desethylamiodarone Glucuronide Conjugate (DDEA_Glc) [cytosol]. transport of D-Glucuronate Di-N-Desethylamiodarone Glucuronide Conjugate (DDEA_Glc), encoded by 883064.3.149_58.peg.
- Di-N-Desethylamiodarone (DDEA) [cytosol] => Di-N-Desethylamiodarone (DDEA) [extracellular space]. beta-glucuronidase reaction product export Di-N-Desethylamiodarone (DDEA), no gene assigned.
- Desmethylastemozole Glucuronide [extracellular space] => Desmethylastemozole Glucuronide [cytosol]. transport of D-Glucuronate Desmethylastemozole Glucuronide, encoded by 883064.3.149_58.peg.
- Desmethylastemizole [cytosol] => Desmethylastemizole [extracellular space]. beta-glucuronidase reaction product export Desmethylastemizole, no gene assigned.
- ATP [cytosol] + Dextrin [extracellular space] + H2O [cytosol] => ADP [cytosol] + Dextrin [cytosol] + H+ [cytosol] + phosphate [cytosol]. Dextrin uptake via ABC transporter, no gene assigned.
- ATP [cytosol] + Gemcitabine [extracellular space] + H2O [cytosol] => ADP [cytosol] + Gemcitabine [cytosol] + H+ [cytosol] + phosphate [cytosol]. Gemcitabine (2,2-difluorodeoxycytidine) Purine nucleoside ABC transporter, no gene assigned.
- 2,2-Difluorodeoxyuridine [cytosol] => 2,2-Difluorodeoxyuridine [extracellular space]. 2,2-Difluorodeoxyuridine export, no gene assigned.
- Digoxin 16-Glucuronide [extracellular space] => Digoxin 16-Glucuronide [cytosol]. transport of D-Glucuronate Digoxin 16-Glucuronide, encoded by 883064.3.149_58.peg.
- Digoxin [cytosol] => Digoxin [extracellular space]. beta-glucuronidase reaction product export Digoxin, no gene assigned.
- Deleobuvir Glucuronide [extracellular space] => Deleobuvir Glucuronide [cytosol]. transport of D-Glucuronate Deleobuvir Glucuronide, encoded by 883064.3.149_58.peg.
- Deleobuvir [cytosol] => Deleobuvir [extracellular space]. beta-glucuronidase reaction product export Deleobuvir, no gene assigned.
- Dimethylamine [extracellular space] + H+ [extracellular space] <=> Dimethylamine [cytosol] + H+ [cytosol]. Dimethylamine transport via proton symport, reversible, no gene assigned.
- 5-O-Desmethyl Donepezil [cytosol] => 5-O-Desmethyl Donepezil [extracellular space]. beta-glucuronidase reaction product export 5-O-Desmethyl Donepezil, no gene assigned.
- 6-O-Desmethyldonepezil [cytosol] => 6-O-Desmethyldonepezil [extracellular space]. beta-glucuronidase reaction product export 6-O-Desmethyldonepezil, no gene assigned.
- Donepezil Metabolite M11 [extracellular space] => Donepezil Metabolite M11 [cytosol]. transport of D-Glucuronate Donepezil Metabolite M11, encoded by 883064.3.149_58.peg.
- Donepezil Metabolite M12 [extracellular space] => Donepezil Metabolite M12 [cytosol]. transport of D-Glucuronate Donepezil Metabolite M12, encoded by 883064.3.149_58.peg.
- Donepezil Metabolite M13 [extracellular space] => Donepezil Metabolite M13 [cytosol]. transport of D-Glucuronate Donepezil Metabolite M13, encoded by 883064.3.149_58.peg.
- Donepezil Metabolite M14 [extracellular space] => Donepezil Metabolite M14 [cytosol]. transport of D-Glucuronate Donepezil Metabolite M14, encoded by 883064.3.149_58.peg.
- Donepezil Metabolite M9 [cytosol] => Donepezil Metabolite M9 [extracellular space]. beta-glucuronidase reaction product export Donepezil Metabolite M9, no gene assigned.
- Etravarine Dihydroxylated Glucuronide [extracellular space] => Etravarine Dihydroxylated Glucuronide [cytosol]. transport of D-Glucuronate Etravarine Dihydroxylated Glucuronide, encoded by 883064.3.149_58.peg.
- Etravarine Dihydroxylated (M4, M5, M6) [cytosol] => Etravarine Dihydroxylated (M4, M5, M6) [extracellular space]. beta-glucuronidase reaction product export Etravarine Dihydroxylated (M4  M5  M6), no gene assigned.
- Dihydroxyvoriconazole Glucuronide [extracellular space] => Dihydroxyvoriconazole Glucuronide [cytosol]. transport of D-Glucuronate Dihydroxyvoriconazole Glucuronide, encoded by 883064.3.149_58.peg.
- Dihydroxyvoriconazole [cytosol] => Dihydroxyvoriconazole [extracellular space]. beta-glucuronidase reaction product export Dihydroxyvoriconazole, no gene assigned.
- ATP [cytosol] + 2-deoxy-D-ribose [extracellular space] + H2O [cytosol] => ADP [cytosol] + 2-deoxy-D-ribose [cytosol] + H+ [cytosol] + phosphate [cytosol]. Deoxyribose transport via ABC system, encoded by HA1_RS09570 and HA1_RS09565 and HA1_RS09575 and HA1_RS09580. MetaNetX MNXR53371.
- Dextrorphan O-Glucuronide [extracellular space] => Dextrorphan O-Glucuronide [cytosol]. transport of D-Glucuronate Dextrorphan O-Glucuronide, encoded by 883064.3.149_58.peg.
- Dextrorphan [cytosol] => Dextrorphan [extracellular space]. beta-glucuronidase reaction product export Dextrorphan, no gene assigned.
- H+ [extracellular space] + D-lactate [extracellular space] <=> H+ [cytosol] + D-lactate [cytosol]. D-Lactate Transport via Proton Symport, no gene assigned. MetaNetX MNXR97838.
- Efavirenz Glucuronide [extracellular space] => Efavirenz Glucuronide [cytosol]. transport of D-Glucuronate Efavirenz Glucuronide, encoded by 883064.3.149_58.peg.
- Efavirenz [cytosol] => Efavirenz [extracellular space]. beta-glucuronidase reaction product export Efavirenz, no gene assigned.
- Eltrombopag Glucuronide (M2) [extracellular space] => Eltrombopag Glucuronide (M2) [cytosol]. transport of D-Glucuronate Eltrombopag Glucuronide (M2), encoded by 883064.3.149_58.peg.
- Eltrombopag M3 (Glucuronide Conjugate) [extracellular space] => Eltrombopag M3 (Glucuronide Conjugate) [cytosol]. transport of D-Glucuronate Eltrombopag M3 (Glucuronide Conjugate), encoded by 883064.3.149_58.peg.
- Eltrombopag M4 (Glucuronide Conjugate) [extracellular space] => Eltrombopag M4 (Glucuronide Conjugate) [cytosol]. transport of D-Glucuronate Eltrombopag M4 (Glucuronide Conjugate), encoded by 883064.3.149_58.peg.
- Eltrombopag [cytosol] => Eltrombopag [extracellular space]. beta-glucuronidase reaction product export Eltrombopag, no gene assigned.
- Estradiol c [cytosol] => Estradiol c [extracellular space]. beta-glucuronidase reaction product export estradiol, no gene assigned.
- 17beta-estradiol 3-glucosiduronic acid [extracellular space] => 17beta-estradiol 3-glucosiduronic acid [cytosol]. Transport of estradiol-17-glucuronide, encoded by 883064.3.149_58.peg.
- Estriol c [cytosol] => Estriol c [extracellular space]. beta-glucuronidase reaction product export estriol, no gene assigned.
- Estrone cytosol [cytosol] => Estrone cytosol [extracellular space]. beta-glucuronidase reaction product export estrone, no gene assigned.
- estrone 3-glucosiduronic acid [extracellular space] => estrone 3-glucosiduronic acid [cytosol]. Transport of Estrone-3-glucuronide, encoded by 883064.3.149_58.peg.
- Ethanolamine [extracellular space] + H+ [extracellular space] => Ethanolamine [cytosol] + H+ [cytosol]. Ethanolamine transport in via proton symport, encoded by HA1_RS04495. MetaNetX MNXR1925.
- Ethanol [extracellular space] + H+ [extracellular space] <=> Ethanol [cytosol] + H+ [cytosol]. ethanol reversible transport via proton symport, no gene assigned.
- Ezetimibe Glucuronide [extracellular space] => Ezetimibe Glucuronide [cytosol]. transport of D-Glucuronate Ezetimibe Glucuronide, encoded by 883064.3.149_58.peg.
- Ezetimibe [cytosol] => Ezetimibe [extracellular space]. beta-glucuronidase reaction product export Ezetimibe, no gene assigned.
- 5-Fluorocytosine [extracellular space] <=> 5-Fluorocytosine [cytosol]. 5-fluorocytosine transport via Faciliated Diffusion, no gene assigned.
- ATP [cytosol] + Fe2+ [extracellular space] + H2O [cytosol] => ADP [cytosol] + Fe2+ [cytosol] + H+ [cytosol] + phosphate [cytosol]. iron (II) transport via ABC system, encoded by HA1_RS05500 or WP_003480710.1 or HA1_RS04720 or HA1_RS09725. MetaNetX MNXR2211.
- ATP [cytosol] + Fe3+ [extracellular space] + H2O [cytosol] => ADP [cytosol] + Fe3+ [cytosol] + H+ [cytosol] + phosphate [cytosol]. iron (III) transport via ABC system (EC 3.6.3.30), no gene assigned. MetaNetX MNXR2227.
- ATP [cytosol] + Ferrichrome [extracellular space] + H2O [cytosol] => ADP [cytosol] + Ferrichrome [cytosol] + H+ [cytosol] + phosphate [cytosol]. Ferrichrome transport via ABC module, encoded by HA1_RS04035 and unknown genes. MetaNetX MNXR2233.
- ATP [cytosol] + Folate [cytosol] + H2O [cytosol] => ADP [cytosol] + Folate [extracellular space] + H+ [cytosol] + phosphate [cytosol]. Folate Transport by ABCa11, encoded by 883064.3.2718_26.peg or 883064.3.2719_27.peg or 883064.3.2720_27.peg.
- Formate [extracellular space] + H+ [extracellular space] <=> Formate [cytosol] + H+ [cytosol]. formate transport in via proton symport, encoded by HA1_RS00485 or WP_034824338.1. MetaNetX MNXR2278.
- D-Fructose [extracellular space] + Phosphoenolpyruvate [cytosol] => D-Fructose 1-phosphate [cytosol] + Pyruvate [cytosol]. D-fructose transport via PEP:Pyr PTS, encoded by HA1_RS13500 and unknown gene and HA1_RS02865 and HA1_RS02865 and HA1_RS02865. MetaNetX MNXR82881.
- D-Fructose [extracellular space] <=> D-Fructose [cytosol]. Transport of D-Fructose via Uniport, no gene assigned. MetaNetX MNXR99663.
- Fumarate [extracellular space] + H+ [extracellular space] => Fumarate [cytosol] + H+ [cytosol]. fumarate irreversible transport via symport, no gene assigned.
- fluvstatin-glucuronide [extracellular space] => fluvstatin-glucuronide [cytosol]. transport of D-Glucuronate fluvstatin-glucuronide, encoded by 883064.3.149_58.peg.
- des-isopropyl-dihydro-fluvastatin-tetranor-glucuronide [extracellular space] => des-isopropyl-dihydro-fluvastatin-tetranor-glucuronide [cytosol]. transport of D-Glucuronate des-isopropyl-dihydro-fluvastatin-tetranor-glucuronide, encoded by 883064.3.149_58.peg.
- des-isopropyl-dihydro-fluvastatin-tetranor [cytosol] => des-isopropyl-dihydro-fluvastatin-tetranor [extracellular space]. beta-glucuronidase reaction product export des-isopropyl-dihydro-fluvastatin-tetranor, no gene assigned.
- fluvastatin [cytosol] => fluvastatin [extracellular space]. beta-glucuronidase reaction product export fluvastatin, no gene assigned.
- galactitol [extracellular space] + Phosphoenolpyruvate [cytosol] => Galactitol 1-phosphate [cytosol] + Pyruvate [cytosol]. Galactitol transport via PEP:Pyr PTS, encoded by unknown genes and HA1_RS13500. MetaNetX MNXR2532.
- D-Galacturonate [cytosol] + H+ [cytosol] <=> D-Galacturonate [extracellular space] + H+ [extracellular space]. galacturonate transport in via proton symport, no gene assigned. MetaNetX MNXR93934.
- ATP [cytosol] + D-Galactose [extracellular space] + H2O [cytosol] => ADP [cytosol] + D-Galactose [cytosol] + H+ [cytosol] + phosphate [cytosol]. D-galactose transport via ABC system (EC 3.6.3.17), encoded by HA1_RS07920 and HA1_RS07930 and HA1_RS07925. MetaNetX MNXR50923.
- D-Galactose [extracellular space] <=> D-Galactose [cytosol]. Galactose Transport (Uniport), no gene assigned. MetaNetX MNXR100025.
- D-Glucosamine [extracellular space] + Phosphoenolpyruvate [cytosol] => D-Glucosamine 6-phosphate [cytosol] + Pyruvate [cytosol]. D-glucosamine transport via PEP:Pyr PTS, encoded by HA1_RS13500 and unknown gene. MetaNetX MNXR2545.
- glycolaldehyde [extracellular space] <=> glycolaldehyde [cytosol]. Glycoaldehydye reversible transport, no gene assigned. MetaNetX MNXR2566.
- glucuronide-conjugate of 3-methoxy-acetaminophen [extracellular space] => glucuronide-conjugate of 3-methoxy-acetaminophen [cytosol]. transport of D-Glucuronate glucuronide-conjugate of 3-methoxy-acetaminophen, encoded by 883064.3.149_58.peg.
- D-glucuronate [extracellular space] + H+ [extracellular space] <=> D-glucuronate [cytosol] + H+ [cytosol]. glucuronate transport in via proton symport, no gene assigned. MetaNetX MNXR2684.
- ATP [cytosol] + D-glucose [extracellular space] + H2O [cytosol] => ADP [cytosol] + D-glucose [cytosol] + H+ [cytosol] + phosphate [cytosol]. D-glucose transport via ABC system (EC 3.6.3.17), encoded by ((HA1_RS05090 or HA1_RS06535 or HA1_RS07525 or HA1_RS11805 or HA1_RS06550) and unknown gene and HA1_RS11825) or HA1_RS13440. MetaNetX MNXR93922.
- D-glucose [extracellular space] + Phosphoenolpyruvate [cytosol] => D-Glucose 6-phosphate [cytosol] + Pyruvate [cytosol]. D-glucose transport via PEP:Pyr PTS, encoded by (HA1_RS12190 and (HA1_RS12190 or HA1_RS00390) and HA1_RS12190) or ((HA1_RS12190 or HA1_RS00390) and unknown gene and HA1_RS13500 and HA1_RS12190 and HA1_RS12190) or (HA1_RS02060 and HA1_RS02060). MetaNetX MNXR93928.
- Galantamine Glucuronide [extracellular space] => Galantamine Glucuronide [cytosol]. transport of D-Glucuronate Galantamine Glucuronide, encoded by 883064.3.149_58.peg.
- Galantamine [cytosol] => Galantamine [extracellular space]. beta-glucuronidase reaction product export Galantamine, no gene assigned.
- 4-Aminobutanoate [cytosol] + L-glutamate [extracellular space] <=> 4-Aminobutanoate [extracellular space] + L-glutamate [cytosol]. 4-aminobutyrate/glutamate antiport, encoded by HA1_RS11715 or HA1_RS07715. MetaNetX MNXR31598.
- L-glutamate [extracellular space] + H+ [extracellular space] <=> L-glutamate [cytosol] + H+ [cytosol]. L-glutamate transport via proton symport, reversible, encoded by HA1_RS03785. MetaNetX MNXR31615.
- ATP [cytosol] + Glycyl-L-asparagine [extracellular space] + H2O [cytosol] => ADP [cytosol] + Glycyl-L-asparagine [cytosol] + H+ [cytosol] + phosphate [cytosol]. Glycyl-L-asparagine transport via ABC system, encoded by HA1_RS13005 or HA1_RS13015 or HA1_RS13010 or (HA1_RS13025 or HA1_RS12940). MetaNetX MNXR66738.
- ATP [cytosol] + Glycyl-L-aspartate [extracellular space] + H2O [cytosol] => ADP [cytosol] + Glycyl-L-aspartate [cytosol] + H+ [cytosol] + phosphate [cytosol]. Glycyl-L-aspartate transport via ABC system, encoded by HA1_RS13005 or HA1_RS13015 or HA1_RS13010 or (HA1_RS13025 or HA1_RS12940). MetaNetX MNXR66732.
- ATP [cytosol] + glycine betaine [extracellular space] + H2O [cytosol] => ADP [cytosol] + glycine betaine [cytosol] + H+ [cytosol] + phosphate [cytosol]. Glycine betaine transport via ABC system, encoded by HA1_RS02740. MetaNetX MNXR2744.
- ATP [cytosol] + Gly-Cys [extracellular space] + H2O [cytosol] => ADP [cytosol] + Gly-Cys [cytosol] + H+ [cytosol] + phosphate [cytosol]. Gly-Cys ABC transporter, encoded by HA1_RS13005 or HA1_RS13015 or HA1_RS13010 or (HA1_RS13025 or HA1_RS12940). MetaNetX MNXR29608.
- Glycerol [cytosol] <=> Glycerol [extracellular space]. Glycerol Transport via Channel, encoded by HA1_RS05705 or HA1_RS14520. MetaNetX MNXR100343.
- ATP [cytosol] + Glycyl-L-glutamine [extracellular space] + H2O [cytosol] => ADP [cytosol] + Glycyl-L-glutamine [cytosol] + H+ [cytosol] + phosphate [cytosol]. Glycyl-L-glutamine transport via ABC system, encoded by HA1_RS13005 or HA1_RS13015 or HA1_RS13010 or (HA1_RS12940 or HA1_RS13025). MetaNetX MNXR66739.
- ATP [cytosol] + Glycyl-L-glutamate [extracellular space] + H2O [cytosol] => ADP [cytosol] + Glycyl-L-glutamate [cytosol] + H+ [cytosol] + phosphate [cytosol]. Glycyl-L-glutamate transport via ABC system, encoded by HA1_RS13005 or HA1_RS13015 or HA1_RS13010 or (HA1_RS13025 or HA1_RS12940). MetaNetX MNXR66729.
- Glycylleucine [extracellular space] + H+ [extracellular space] => Glycylleucine [cytosol] + H+ [cytosol]. Transport of Glycylleucine by the Apical Pept1 Amino Acid Transporters, encoded by HA1_RS13005 or HA1_RS13015 or HA1_RS13010 or (HA1_RS13025 or HA1_RS12940). MetaNetX MNXR100350.
- ATP [cytosol] + Glycyl-L-methionine [extracellular space] + H2O [cytosol] => ADP [cytosol] + Glycyl-L-methionine [cytosol] + H+ [cytosol] + phosphate [cytosol]. Glycyl-L-methionine transport via ABC system, encoded by HA1_RS13005 or HA1_RS13015 or HA1_RS13010 or (HA1_RS12940 or HA1_RS13025). MetaNetX MNXR66730.
- ATP [cytosol] + Glycylphenylalanine [extracellular space] + H2O [cytosol] => ADP [cytosol] + Glycylphenylalanine [cytosol] + H+ [cytosol] + phosphate [cytosol]. Glycyl-L-phenylalanine transport via ABC system, encoded by HA1_RS13005 or HA1_RS13015 or HA1_RS13010 or (HA1_RS13025 or HA1_RS12940). MetaNetX MNXR29610.
- ATP [cytosol] + Glycylproline [extracellular space] + H2O [cytosol] => ADP [cytosol] + Glycylproline [cytosol] + H+ [cytosol] + phosphate [cytosol]. Glycyl-L-proline transport via ABC system, encoded by HA1_RS13005 or HA1_RS13015 or HA1_RS13010 or (HA1_RS13025 or HA1_RS12940). MetaNetX MNXR27780.
- ATP [cytosol] + Glycyl-L-tyrosine [extracellular space] + H2O [cytosol] => ADP [cytosol] + Glycyl-L-tyrosine [cytosol] + H+ [cytosol] + phosphate [cytosol]. Glycyl-L-tyrosine transport via ABC system, encoded by HA1_RS13005 or HA1_RS13015 or HA1_RS13010 or (HA1_RS13025 or HA1_RS12940). MetaNetX MNXR29611.
- Gemfibrozil 1-O-Beta-Glucuronide [extracellular space] => Gemfibrozil 1-O-Beta-Glucuronide [cytosol]. transport of D-Glucuronate Gemfibrozil 1-O-Beta-Glucuronide, encoded by 883064.3.149_58.peg.
- M3 Glucuronide [extracellular space] => M3 Glucuronide [cytosol]. transport of D-Glucuronate M3 Glucuronide, encoded by 883064.3.149_58.peg.
- Gemfibrozil M3 (Benzoic Acid Metabolite) [cytosol] => Gemfibrozil M3 (Benzoic Acid Metabolite) [extracellular space]. beta-glucuronidase reaction product export Gemfibrozil M3 (Benzoic Acid Metabolite), no gene assigned.
- M2 Glucuronide [extracellular space] => M2 Glucuronide [cytosol]. transport of D-Glucuronate M2 Glucuronide, encoded by 883064.3.149_58.peg.
- Gemfibrozil M2 (Benzyl Alcohol Metabolite) [cytosol] => Gemfibrozil M2 (Benzyl Alcohol Metabolite) [extracellular space]. beta-glucuronidase reaction product export Gemfibrozil M2 (Benzyl Alcohol Metabolite), no gene assigned.
- M1 Glucuronide [extracellular space] => M1 Glucuronide [cytosol]. transport of D-Glucuronate M1 Glucuronide, encoded by 883064.3.149_58.peg.
- Gemfibrozil M1 (4-Ring Hydroxylated Metabolite) [cytosol] => Gemfibrozil M1 (4-Ring Hydroxylated Metabolite) [extracellular space]. beta-glucuronidase reaction product export Gemfibrozil M1 (4-Ring Hydroxylated Metabolite), no gene assigned.
- Gemfibrozil [cytosol] => Gemfibrozil [extracellular space]. beta-glucuronidase reaction product export Gemfibrozil, no gene assigned.
- glucuronide-thiomethyl-acetaminophen conjugate [extracellular space] => glucuronide-thiomethyl-acetaminophen conjugate [cytosol]. transport of D-Glucuronate glucuronide-thiomethyl-acetaminophen conjugate, encoded by 883064.3.149_58.peg.
- H2O [extracellular space] <=> H2O [cytosol]. H2O Transport via Diffusion, no gene assigned. MetaNetX MNXR98641.
- Hydrogen sulfide [extracellular space] <=> Hydrogen sulfide [cytosol]. h2s transport (diffusion), no gene assigned. MetaNetX MNXR31666.
- Hydrogen [cytosol] <=> Hydrogen [extracellular space]. hydrogen transport, no gene assigned. MetaNetX MNXR69200.
- ATP [cytosol] + H2O [cytosol] + Protoheme [extracellular space] => ADP [cytosol] + H+ [cytosol] + Protoheme [cytosol] + phosphate [cytosol]. Heme transport via ABC system (EC 3.6.3.41), no gene assigned. MetaNetX MNXR76153.
- H+ [cytosol] + Histamine [cytosol] => H+ [extracellular space] + Histamine [extracellular space]. Histamine transport out via proton symport, no gene assigned.
- H+ [extracellular space] + L-histidine [extracellular space] <=> H+ [cytosol] + L-histidine [cytosol]. L-histidine reversible transport via proton symport, no gene assigned. MetaNetX MNXR2972.
- Hesperetin 3,7-Diglucuronide [extracellular space] => Hesperetin 3,7-Diglucuronide [cytosol]. transport of D-Glucuronate Hesperetin 3 7-Diglucuronide, encoded by 883064.3.149_58.peg.
- Hesperetin 3-O-Glucuronide 7-Sulfate [extracellular space] => Hesperetin 3-O-Glucuronide 7-Sulfate [cytosol]. transport of D-Glucuronate Hesperetin 3-O-Glucuronide 7-Sulfate, encoded by 883064.3.149_58.peg.
- Hesperetin 3-O-Sulfate [cytosol] => Hesperetin 3-O-Sulfate [extracellular space]. beta-glucuronidase reaction product export Hesperetin 3-O-Sulfate, no gene assigned.
- Hesperetin 7-O-Glucuronide 3-Sulfate [extracellular space] => Hesperetin 7-O-Glucuronide 3-Sulfate [cytosol]. transport of D-Glucuronate Hesperetin 7-O-Glucuronide 3-Sulfate, encoded by 883064.3.149_58.peg.
- Hesperetin 7-O-Sulfate [cytosol] => Hesperetin 7-O-Sulfate [extracellular space]. beta-glucuronidase reaction product export Hesperetin 7-O-Sulfate, no gene assigned.
- Hesperetin [cytosol] => Hesperetin [extracellular space]. beta-glucuronidase reaction product export Hesperetin, no gene assigned.
- Hypoxanthine [extracellular space] <=> Hypoxanthine [cytosol]. Hypoxanthine Transport, encoded by HA1_RS09305 or HA1_RS10175. MetaNetX MNXR100749.
- ibuprofen acyl glucuronide [extracellular space] => ibuprofen acyl glucuronide [cytosol]. transport of D-Glucuronate ibuprofen acyl glucuronide, encoded by 883064.3.149_58.peg.
- ibuprofen-S [cytosol] => ibuprofen-S [extracellular space]. beta-glucuronidase reaction product export ibuprofen-S, no gene assigned.
- H+ [extracellular space] + L-isoleucine [extracellular space] <=> H+ [cytosol] + L-isoleucine [cytosol]. L-isoleucine reversible transport via proton symport, encoded by HA1_RS00235 or HA1_RS01990 or HA1_RS03120. MetaNetX MNXR3095.
- L-isoleucine [extracellular space] + Sodium [extracellular space] => L-isoleucine [cytosol] + Sodium [cytosol]. Transport of L-Isoleucine  via Sodium Symport, encoded by 883064.3.395_27.peg or 883064.3.41_27.peg or 883064.3.625_27.peg. MetaNetX MNXR100823.
- Indomethacin Glucuronide [extracellular space] => Indomethacin Glucuronide [cytosol]. transport of D-Glucuronate Indomethacin Glucuronide, encoded by 883064.3.149_58.peg.
- Indomethacin [cytosol] => Indomethacin [extracellular space]. beta-glucuronidase reaction product export Indomethacin, no gene assigned.
- Indanyl Glucuronide M1 [extracellular space] => Indanyl Glucuronide M1 [cytosol]. transport of D-Glucuronate Indanyl Glucuronide M1, encoded by 883064.3.149_58.peg.
- Indinavir [cytosol] => Indinavir [extracellular space]. beta-glucuronidase reaction product export Indinavir, no gene assigned.
- Isosorbide 5-Mononitrate 2-Beta-D-Glucuronide [extracellular space] => Isosorbide 5-Mononitrate 2-Beta-D-Glucuronide [cytosol]. transport of D-Glucuronate Isosorbide 5-Mononitrate 2-Beta-D-Glucuronide, encoded by 883064.3.149_58.peg.
- Isosorbide 5-Mononitrate [cytosol] => Isosorbide 5-Mononitrate [extracellular space]. beta-glucuronidase reaction product export Isosorbide 5-Mononitrate, no gene assigned.
- Ketoprofen Glucuronide [extracellular space] => Ketoprofen Glucuronide [cytosol]. transport of D-Glucuronate Ketoprofen Glucuronide, encoded by 883064.3.149_58.peg.
- Ketoprofen (2-(3-Benzoylphenyl)Propionic Acid) [cytosol] => Ketoprofen (2-(3-Benzoylphenyl)Propionic Acid) [extracellular space]. beta-glucuronidase reaction product export Ketoprofen (2-(3-Benzoylphenyl)Propionic Acid), no gene assigned.
- H+ [extracellular space] + Lactulose [extracellular space] <=> H+ [cytosol] + Lactulose [cytosol]. Lactulose transport via proton symport, no gene assigned.
- lithocholate [cytosol] + H+ [cytosol] <=> lithocholate [extracellular space] + H+ [extracellular space]. Lithocholate exporter, no gene assigned.
- ATP [cytosol] + H2O [cytosol] + Lactose [extracellular space] => ADP [cytosol] + H+ [cytosol] + Lactose [cytosol] + phosphate [cytosol]. lactose transport via ABC system (import), no gene assigned. MetaNetX MNXR3207.
- H+ [extracellular space] + L-leucine [extracellular space] <=> H+ [cytosol] + L-leucine [cytosol]. L-leucine reversible transport via proton symport, encoded by HA1_RS01990 or HA1_RS00235 or HA1_RS03120. MetaNetX MNXR3223.
- L-leucine [extracellular space] + Sodium [extracellular space] => L-leucine [cytosol] + Sodium [cytosol]. Transport of L-Leucine via Sodium Symport, encoded by 883064.3.395_27.peg or 883064.3.41_27.peg or 883064.3.625_27.peg. MetaNetX MNXR101056.
- Losartan-E3174/ losartan-M6 [cytosol] => Losartan-E3174/ losartan-M6 [extracellular space]. beta-glucuronidase reaction product export Losartan-E3174/ losartan-M6, no gene assigned.
- Losartan-N1-glucuronide [extracellular space] => Losartan-N1-glucuronide [cytosol]. transport of D-Glucuronate Losartan-N1-glucuronide, encoded by 883064.3.149_58.peg.
- Losartan-M4 (glucuronide derivative) [extracellular space] => Losartan-M4 (glucuronide derivative) [cytosol]. transport of D-Glucuronate Losartan-M4 (glucuronide derivative), encoded by 883064.3.149_58.peg.
- Losartan-N2-glucuronide / Losartan-M7 [extracellular space] => Losartan-N2-glucuronide / Losartan-M7 [cytosol]. transport of D-Glucuronate Losartan-N2-glucuronide / Losartan-M7, encoded by 883064.3.149_58.peg.
- Losartan [cytosol] => Losartan [extracellular space]. beta-glucuronidase reaction product export Losartan, no gene assigned.
- H+ [extracellular space] + L-lactate [extracellular space] <=> H+ [cytosol] + L-lactate [cytosol]. L-Lactate Reversible Transport via Proton Symport, encoded by HA1_RS01560. MetaNetX MNXR101277.
- ATP [cytosol] + H2O [cytosol] + Maltohexaose [extracellular space] => ADP [cytosol] + H+ [cytosol] + Maltohexaose [cytosol] + phosphate [cytosol]. maltohexaose transport via ABC system, encoded by HA1_RS13425 or HA1_RS13420 or HA1_RS13430. MetaNetX MNXR55687.
- ATP [cytosol] + H2O [cytosol] + maltotriose [extracellular space] => ADP [cytosol] + H+ [cytosol] + maltotriose [cytosol] + phosphate [cytosol]. Maltotriose transport via ABC system (EC 3.6.3), encoded by HA1_RS13430 and unknown gene and HA1_RS13425 and HA1_RS13420. MetaNetX MNXR55689.
- ATP [cytosol] + H2O [cytosol] + Maltose [extracellular space] => ADP [cytosol] + H+ [cytosol] + Maltose [cytosol] + phosphate [cytosol]. maltose transport via ABC system (EC 3.6.3.19), encoded by (HA1_RS11825 and unknown gene and (HA1_RS06535 or HA1_RS07525 or HA1_RS05090 or HA1_RS06550 or HA1_RS11805)) or HA1_RS13440 or (HA1_RS13420 and HA1_RS13425 and HA1_RS13430). MetaNetX MNXR3403.
- Maltose [extracellular space] + Phosphoenolpyruvate [cytosol] => Maltose 6-phosphate [cytosol] + Pyruvate [cytosol]. maltose transport via PEP:Pyr PTS, encoded by HA1_RS13500 and unknown gene and HA1_RS02060 and HA1_RS02060. MetaNetX MNXR3404.
- ATP [cytosol] + H2O [cytosol] + mannotriose (beta-1,4) [extracellular space] => ADP [cytosol] + H+ [cytosol] + mannotriose (beta-1,4) [cytosol] + phosphate [cytosol]. mannotriose transport via ABC transporter, no gene assigned.
- ATP [cytosol] + H2O [cytosol] + D-Mannose [extracellular space] => ADP [cytosol] + H+ [cytosol] + D-Mannose [cytosol] + phosphate [cytosol]. mannose transport via ABC transporter, no gene assigned.
- D-Mannose [extracellular space] + Phosphoenolpyruvate [cytosol] => D-Mannose 6-phosphate [cytosol] + Pyruvate [cytosol]. D-mannose transport via PEP:Pyr PTS, encoded by (HA1_RS08745 or HA1_RS04090) or (HA1_RS13500 and unknown gene and HA1_RS04080 and HA1_RS04085 and HA1_RS04080). MetaNetX MNXR3429.
- Midazolam-Glucuronide [extracellular space] => Midazolam-Glucuronide [cytosol]. transport of D-Glucuronate Midazolam-glucuronide, encoded by 883064.3.149_58.peg.
- Midazolam Glucuronide [extracellular space] => Midazolam Glucuronide [cytosol]. transport of D-Glucuronate Midazolam Glucuronide, encoded by 883064.3.149_58.peg.
- Midazolam [cytosol] => Midazolam [extracellular space]. beta-glucuronidase reaction product export Midazolam, no gene assigned.
- H+ [extracellular space] + Melibiose [extracellular space] <=> H+ [cytosol] + Melibiose [cytosol]. Melibiose transport in via symport, reversible, encoded by HA1_RS00765 or HA1_RS03825. MetaNetX MNXR3479.
- ATP [cytosol] + H2O [cytosol] + L-methionyl-L-alanine [extracellular space] => ADP [cytosol] + H+ [cytosol] + L-methionyl-L-alanine [cytosol] + phosphate [cytosol]. L-methionyl-L-alanine transport via ABC system, encoded by HA1_RS13005 or HA1_RS13015 or HA1_RS13010 or (HA1_RS13025 or HA1_RS12940). MetaNetX MNXR79907.
- ATP [cytosol] + H2O [cytosol] + L-methionine [extracellular space] => ADP [cytosol] + H+ [cytosol] + L-methionine [cytosol] + phosphate [cytosol]. L-methionine transport via ABC system, encoded by 883064.3.1906_27.peg or 883064.3.1907_26.peg. MetaNetX MNXR3503.
- H+ [extracellular space] + L-methionine [extracellular space] <=> H+ [cytosol] + L-methionine [cytosol]. L-methionine reversible transport via proton symport, encoded by 883064.3.2662.peg.
- Misonidazole Glucuronide [extracellular space] => Misonidazole Glucuronide [cytosol]. transport of D-Glucuronate Misonidazole Glucuronide, encoded by 883064.3.149_58.peg.
- Misonidazole [cytosol] => Misonidazole [extracellular space]. beta-glucuronidase reaction product export Misonidazole, no gene assigned.
- Menaquinone 7 [extracellular space] => Menaquinone 7 [cytosol]. Menaquinone secretion (menaquinone 7), no gene assigned. MetaNetX MNXR80882.
- methylammonium [cytosol] <=> methylammonium [extracellular space]. Facilitated Diffusion via Aquaporin into Extracellular Space, no gene assigned.
- D-Mannitol [extracellular space] + Phosphoenolpyruvate [cytosol] => D-Mannitol 1-phosphate [cytosol] + Pyruvate [cytosol]. mannitol transport via PEP:Pyr PTS, encoded by unknown genes and HA1_RS13500 and unknown genes. MetaNetX MNXR38088.
- H+ [extracellular space] + Mn2+ [extracellular space] => H+ [cytosol] + Mn2+ [cytosol]. manganese transport in via proton symport, no gene assigned. MetaNetX MNXR69476.
- Morphine 3-Glucuronide [extracellular space] => Morphine 3-Glucuronide [cytosol]. transport of D-Glucuronate Morphine 3-Glucuronide, encoded by 883064.3.149_58.peg.
- Morphine 6-Glucuronide [extracellular space] => Morphine 6-Glucuronide [cytosol]. transport of D-Glucuronate Morphine 6-Glucuronide, encoded by 883064.3.149_58.peg.
- Morphine [cytosol] => Morphine [extracellular space]. beta-glucuronidase reaction product export Morphine, no gene assigned.
- Metronidazole Beta-D-Glucuronide [extracellular space] => Metronidazole Beta-D-Glucuronide [cytosol]. transport of D-Glucuronate Metronidazole Beta-D-Glucuronide, encoded by 883064.3.149_58.peg.
- Metronidazole [cytosol] => Metronidazole [extracellular space]. beta-glucuronidase reaction product export Metronidazole, no gene assigned.
- H+ [cytosol] + Nicotinate [cytosol] <=> H+ [extracellular space] + Nicotinate [extracellular space]. Nicotinic acid transport by proton symport reversible, no gene assigned.
- Ammonium [extracellular space] <=> Ammonium [cytosol]. Transport of Ammonium ion (EC 3.2.1.18), no gene assigned. MetaNetX MNXR82602.
- NMN [extracellular space] => NMN [cytosol]. NMN permease, encoded by 883064.3.390_8.peg. MetaNetX MNXR3830.
- H+ [extracellular space] + Nitrate [extracellular space] => H+ [cytosol] + Nitrate [cytosol]. nitrate transport in via proton symport, encoded by HA1_RS13030. MetaNetX MNXR3846.
- Nitrite [cytosol] + Nitrate [extracellular space] => Nitrite [extracellular space] + Nitrate [cytosol]. nitrate transport in via nitrite antiport, encoded by 883064.3.2617_9.peg.
- Nisoldipine (M5) Glucuronide [extracellular space] => Nisoldipine (M5) Glucuronide [cytosol]. transport of D-Glucuronate Nisoldipine (M5) Glucuronide, encoded by 883064.3.149_58.peg.
- Nisoldipine (M5) [cytosol] => Nisoldipine (M5) [extracellular space]. beta-glucuronidase reaction product export Nisoldipine (M5), no gene assigned.
- Norverapamil Glucuronide [extracellular space] => Norverapamil Glucuronide [cytosol]. transport of D-Glucuronate Norverapamil Glucuronide, encoded by 883064.3.149_58.peg.
- Norverapamil [cytosol] => Norverapamil [extracellular space]. beta-glucuronidase reaction product export Norverapamil, no gene assigned.
- N-Hydroxylated Phenacetin Glucuronide [extracellular space] => N-Hydroxylated Phenacetin Glucuronide [cytosol]. transport of D-Glucuronate N-Hydroxylated Phenacetin Glucuronide, encoded by 883064.3.149_58.peg.
- N-Hydroxylated Phenacetin [cytosol] => N-Hydroxylated Phenacetin [extracellular space]. beta-glucuronidase reaction product export N-Hydroxylated Phenacetin, no gene assigned.